Pathway: Glycolysis / Gluconeogenesis - Lysobacter sp. CW239
KEGG pathway lyw00010
Organism: Lysobacter sp. CW239 (Prokaryotes > Bacteria > other Gammaproteobacteria > Lysobacter)
Derived from the reference map by orthology, which does not show that the pathway is active here.
Only part of this genome's gene assignments is listed here.
Class: Metabolism > Carbohydrate metabolism

[Glycolysis (Embden-Meyerhof pathway), glucose => pyruvate (module M00001, complete in this genome)]
1. alpha-D-Glucose => alpha-D-Glucose 6-phosphate. ATP + alpha-D-Glucose <=> ADP + alpha-D-Glucose 6-phosphate (R01786, EC 2.7.1.2). Catalysed by glucokinase: glk (H2514_12895).
2. alpha-D-Glucose 6-phosphate <=> D-Fructose 6-phosphate (R13199, EC 5.3.1.9). Catalysed by glucose-6-phosphate isomerase: pgi (H2514_06660).
3. D-Fructose 6-phosphate => D-Fructose 1,6-bisphosphate. Reaction R00756 or R05805.
4. D-Fructose 1,6-bisphosphate <=> Glycerone phosphate + D-Glyceraldehyde 3-phosphate. Reaction R01068.
5. Glycerone phosphate <=> D-Glyceraldehyde 3-phosphate. Reaction R01015.
6. D-Glyceraldehyde 3-phosphate <=> 3-Phospho-D-glyceroyl phosphate. D-Glyceraldehyde 3-phosphate + Orthophosphate + NAD+ <=> 3-Phospho-D-glyceroyl phosphate + NADH + H+ (R01061, EC 1.2.1.12). Catalysed by glyceraldehyde 3-phosphate dehydrogenase (phosphorylating): gap (H2514_10650).
7. 3-Phospho-D-glyceroyl phosphate <=> 3-Phospho-D-glycerate. ATP + 3-Phospho-D-glycerate <=> ADP + 3-Phospho-D-glyceroyl phosphate (R01512, EC 2.7.2.3). Catalysed by phosphoglycerate kinase: H2514_10610.
8. 3-Phospho-D-glycerate <=> 2-Phospho-D-glycerate. 2-Phospho-D-glycerate <=> 3-Phospho-D-glycerate (R01518, EC 5.4.2.12). Catalysed by 2,3-bisphosphoglycerate-independent phosphoglycerate mutase: H2514_12330.
9. 2-Phospho-D-glycerate <=> Phosphoenolpyruvate. 2-Phospho-D-glycerate <=> Phosphoenolpyruvate + H2O (R00658, EC 4.2.1.11). Catalysed by enolase 1/2/3: eno (H2514_03410).
10. Phosphoenolpyruvate => Pyruvate. ATP + Pyruvate <=> ADP + Phosphoenolpyruvate (R00200, EC 2.7.1.40). Catalysed by pyruvate kinase: pyk (H2514_10600).

[Pyruvate oxidation, pyruvate => acetyl-CoA (module M00307, complete in this genome)]
1. Pyruvate + Thiamin diphosphate => 2-(alpha-Hydroxyethyl)thiamine diphosphate. Pyruvate + Thiamin diphosphate <=> 2-(alpha-Hydroxyethyl)thiamine diphosphate + CO2 (R00014, EC 1.2.4.1). Catalysed by pyruvate dehydrogenase E1 component: aceE (H2514_12080).
2. 2-(alpha-Hydroxyethyl)thiamine diphosphate + Enzyme N6-(lipoyl)lysine <=> [Dihydrolipoyllysine-residue acetyltransferase] S-acetyldihydrolipoyllysine + Thiamin diphosphate (R03270, EC 1.2.4.1). Catalysed by pyruvate dehydrogenase E1 component: aceE.
3. [Dihydrolipoyllysine-residue acetyltransferase] S-acetyldihydrolipoyllysine <=> Acetyl-CoA + Enzyme N6-(dihydrolipoyl)lysine. Acetyl-CoA + Enzyme N6-(dihydrolipoyl)lysine <=> CoA + [Dihydrolipoyllysine-residue acetyltransferase] S-acetyldihydrolipoyllysine (R02569, EC 2.3.1.12). Catalysed by pyruvate dehydrogenase E2 component (dihydrolipoyllysine-residue acetyltransferase): H2514_11825.
* Alternative to steps 1-3: Pyruvate => Acetyl-CoA. Pyruvate + CoA + NAD+ <=> Acetyl-CoA + CO2 + NADH + H+ (R00209, EC 1.2.1.104). Catalysed by pyruvate dehydrogenase E1 component: aceE; dihydrolipoyl dehydrogenase: lpdA (H2514_07665), lpdA (H2514_11815); pyruvate dehydrogenase E2 component (dihydrolipoyllysine-residue acetyltransferase): H2514_11825.
4. Enzyme N6-(dihydrolipoyl)lysine <=> Enzyme N6-(lipoyl)lysine. Enzyme N6-(dihydrolipoyl)lysine + NAD+ <=> Enzyme N6-(lipoyl)lysine + NADH + H+ (R07618, EC 1.8.1.4). Catalysed by dihydrolipoyl dehydrogenase: lpdA.

[Further reactions]
* beta-D-Glucose => beta-D-Glucose 6-phosphate. ATP + beta-D-Glucose <=> ADP + beta-D-Glucose 6-phosphate (R01600, EC 2.7.1.2). Catalysed by glucokinase: glk.
* alpha-D-Glucose 6-phosphate <=> beta-D-Glucose 6-phosphate (R02739, EC 5.3.1.9). Catalysed by glucose-6-phosphate isomerase: pgi.
* alpha-D-Glucose 6-phosphate <=> beta-D-Fructose 6-phosphate (R02740, EC 5.3.1.9). Catalysed by glucose-6-phosphate isomerase: pgi.
* Acetate => Acetyl-CoA. ATP + Acetate + CoA <=> AMP + Diphosphate + Acetyl-CoA (R00235, EC 6.2.1.1). Catalysed by acetyl-CoA synthetase: acs (H2514_00435).
* Ethanol <=> Acetaldehyde. Ethanol + NAD+ <=> Acetaldehyde + NADH + H+ (R00754, EC 1.1.1.1). Catalysed by S-(hydroxymethyl)glutathione dehydrogenase / alcohol dehydrogenase: H2514_02040.
* D-Glucose 1-phosphate <=> alpha-D-Glucose 6-phosphate (R00959, EC 5.4.2.2). Catalysed by phosphoglucomutase: H2514_06665.

[Modules complete in this genome]
* Glycolysis, core module involving three-carbon compounds (M00002)
* Gluconeogenesis, oxaloacetate => fructose-6P (M00003)
* Glycolysis (Embden-Meyerhof pathway), glucose => pyruvate (M00001)
* Pyruvate oxidation, pyruvate => acetyl-CoA (M00307)
